One subsystem of AGORA2 Campylobacter jejuni subsp jejuni RB922, a genome-scale metabolic model of Campylobacter jejuni subsp jejuni RB922, version 2.01: 4 reactions and 2 genes.

1. Coniferyl aldehyde:NADP oxidoreductase
   Coniferaldehyde + Water + Nicotinamide adenine dinucleotide phosphate <-> Ferulate + 2 proton + Nicotinamide adenine dinucleotide phosphate - reduced  (cytosol)
   Genes: WP_002878972.1 or CJMHH2_RS07050

2. Coniferyl aldehyde:NAD oxidoreductase
   Coniferaldehyde + Water + Nicotinamide adenine dinucleotide <-> Ferulate + 2 proton + Nicotinamide adenine dinucleotide - reduced  (cytosol)
   Genes: WP_002878972.1 or CJMHH2_RS07050

3. sinapoyl aldehyde:NADP oxidoreductase
   Water + Nicotinamide adenine dinucleotide phosphate + Sinapaldehyde <-> 2 proton + Nicotinamide adenine dinucleotide phosphate - reduced + Sinapate  (cytosol)
   Genes: WP_002878972.1 or CJMHH2_RS07050

4. sinapoyl aldehyde:NAD oxidoreductase
   Water + Nicotinamide adenine dinucleotide + Sinapaldehyde <-> 2 proton + Nicotinamide adenine dinucleotide - reduced + Sinapate  (cytosol)
   Genes: CJMHH2_RS07050 or WP_002878972.1

Subsystem: Phenylpropanoid biosynthesis